Lactobacillus johnsonii strain UMNLJ22 (Tjmoutinho/Lactobacillus): Galactose metabolism
Organism: Lactobacillus johnsonii
14 reactions and 14 genes.
The model file names no subsystems; reactions are grouped by the subsystem or pathway that their identifiers have in BiGG, VMH, KEGG or MetaCyc, so a group may be only a fragment of its pathway.

1. UTP:D-Tagatose 6-phosphate 1-phosphotransferase, EC 2.7.1.11
   UTP + D-Tagatose 6-phosphate <-> UDP + H+ + D-Tagatose 1,6-biphosphate  (cytosol)
   Genes: 33959_._306_._peg_._379 or 33959_._306_._peg_._380

2. CTP:D-Tagatose 6-phosphate 1-phosphotransferase, EC 2.7.1.11
   CTP + D-Tagatose 6-phosphate <-> H+ + CDP + D-Tagatose 1,6-biphosphate  (cytosol)
   Genes: 33959_._306_._peg_._379 or 33959_._306_._peg_._380

3. ATP:D-tagatose-6-phosphate 1-phosphotransferase, EC 2.7.1.11, 2.7.1.144, 2.7.1.56
   ATP + D-Tagatose 6-phosphate <-> ADP + H+ + D-Tagatose 1,6-biphosphate  (cytosol)
   Genes: (33959_._306_._peg_._236 and 33959_._306_._peg_._624) or 33959_._306_._peg_._1543 or (33959_._306_._peg_._379 or 33959_._306_._peg_._380) or 33959_._306_._peg_._1818

4. ITP:D-Tagatose 6-phosphate 1-phosphotransferase, EC 2.7.1.11
   ITP + D-Tagatose 6-phosphate <-> H+ + IDP + D-Tagatose 1,6-biphosphate  (cytosol)
   Genes: 33959_._306_._peg_._379 or 33959_._306_._peg_._380

5. D-tagatose 1,6-bisphosphate D-glyceraldehyde-3-phosphate-lyase (glycerone-phosphate-forming), EC 4.1.2.40
   D-Tagatose 1,6-biphosphate <-> Glycerone-phosphate + Glyceraldehyde3-phosphate  (cytosol)
   Genes: 33959_._306_._peg_._621

6. UDPglucose 4-epimerase, EC 5.1.3.2
   UDP-glucose <-> UDP-galactose  (cytosol)
   Genes: 33959_._306_._peg_._1837 or 33959_._306_._peg_._93

7. UDP-D-galactopyranose furanomutase, EC 5.4.99.9
   UDP-galactose <-> UDP-D-galacto-1,4-furanose  (cytosol)
   Genes: 33959_._306_._peg_._1624

8. UTP:alpha-D-galactose-1-phosphate uridylyltransferase, EC 2.7.7.10
   UTP + D-Galactose 1-phosphate <-> PPi + UDP-galactose  (cytosol)
   Genes: 33959_._306_._peg_._1817 or 33959_._306_._peg_._281

9. a-galactosidase (stachyose), EC 3.2.1.22
   H2O + Stachyose -> Galactose + Melitose  (cytosol)
   Genes: 33959_._306_._peg_._764

10. melibiose galactohydrolase, EC 3.2.1.22
   H2O + Melibiose <-> D-Glucose + Galactose  (cytosol)
   Genes: 33959_._306_._peg_._764

11. ATP:D-galactose 1-phosphotransferase, EC 2.7.1.6
   ATP + Galactose <-> ADP + H+ + D-Galactose 1-phosphate  (cytosol)
   Genes: 33959_._306_._peg_._1818

12. Raffinose galactohydrolase, EC 3.2.1.22
   H2O + Melitose -> Sucrose + Galactose  (cytosol)
   Genes: 33959_._306_._peg_._764

13. sucrose glucohydrolase, EC 3.2.1.10, 3.2.1.20, 3.2.1.48
   H2O + Sucrose -> D-Glucose + D-Fructose  (cytosol)
   Genes: 33959_._306_._peg_._711

14. rxn03838, EC 3.2.1.22
   H2O + Manninotriose -> Galactose + Melibiose  (cytosol)
   Genes: 33959_._306_._peg_._764